Chlamydomonas_reinhardtii_SEED_model (Fxe/biomodels): suberin monomers biosynthesis
Organism: Chlamydomonas reinhardtii
6 reactions.
The model file names no subsystems; reactions are grouped by the subsystem or pathway that their identifiers have in BiGG, VMH, KEGG or MetaCyc, so a group may be only a fragment of its pathway.

- Feruloyl-CoA + Tyramine => CoA + H+ + N-Feruloyltyramine in the cytosol_0. Feruloyl-CoA:tyramine N-(hydroxycinnamoyl)transferase (EC 2.3.1.110), encoded by unknown gene.
- H2O + cis-octadec-9-enoyl-coa => CoA + H+ + Oleate in the peroxisome_0. acyl-coa thiolase (c18:1(c9)) (EC 3.1.2.-, 3.1.2.2), encoded by unknown gene.
- NADPH + O2 + H+ + 4-Coumarate => H2O + NADP + Caffeate in the cytosol_0. RXN-1103, encoded by unknown gene.
- NADPH + O2 + H+ + 4-Coumarate => H2O + NADP + Caffeate in the endoplasmic_Reticulum_0. RXN-1103, encoded by unknown gene.
- NADP + (9Z)-18-hydroxyoctadec-9-enoate <=> NADPH + H+ + 18-Oxooleate in the cytosol_0. RXN-2121 (EC 1.1.1.-), encoded by unknown gene.
- H2O + NADP + 18-Oxooleate <=> NADPH + 2 H+ + 1,18-9Z-octadecenedioic acid in the cytosol_0. RXN-2122 (EC 1.2.1.-), encoded by unknown gene.